1496.2357.PATRIC.KEGGprot.bhi (csbl/cdifficile_diet_interactions): Styrene degradation
Organism: an organism or community that the file does not name
3 reactions and 6 genes.
The model file names no subsystems; reactions are grouped by the subsystem or pathway that their identifiers have in BiGG, VMH, KEGG or MetaCyc, so a group may be only a fragment of its pathway.
Identifiers like lrs:PX52LOC_04805 are KEGG genes, often of other species, which seem to stand in for this genome's matching genes.

1. NIT2 (NITRILASE 2) (rxn31354_c), EC 3.5.5.1
   PACT + NH3 -> Benzyl cyanide + 2 H2O + H+  (cytosol)
   Genes: lrs:PX52LOC_04805 or cdf:CD630_28420

2. Acrylamidase (rxn38278_c), EC 3.5.1.4
   Acrylamide + H2O -> Acrylate + NH3  (cytosol)
   Genes: fbt:D770_25305 or lagg:B0E33_10030 or vei:Veis_0353

3. 2-Hydroxy-6-oxoocta-2,4,7-trienoate formylhydrolase (rxn03663_c), EC 3.7.1.9
   2-Hydroxy-6-oxoocta-2,4,7-trienoate + H2O -> Oxopent-4-enoate + H+ + Acrylate  (cytosol)
   Genes: pnp:IJ22_48610